One subsystem of Lactobacillus plantarum strain Nizo3400 (Tjmoutinho/Lactobacillus), a genome-scale metabolic model of Lactiplantibacillus plantarum: 3 reactions and 4 genes.
The model file names no subsystems; reactions are grouped by the subsystem or pathway that their identifiers have in BiGG, VMH, KEGG or MetaCyc, so a group may be only a fragment of its pathway.

reaction | equation | compartment | EC | gene rule | PMID
2-phenylacetamide amidohydrolase | H2O + H+ + 2-Phenylacetamide <-> NH3 + PACT | cytosol | 3.5.1.4 | 1590_._222_._peg_._1416 | -
acetaldehyde:NAD+ oxidoreductase (CoA-acetylating) | NAD + CoA + Acetaldehyde <-> NADH + Acetyl-CoA + H+ | cytosol | 1.2.1.10 | 1590_._222_._peg_._266 or 1590_._222_._peg_._817 | -
L-Phenylalanine:2-oxoglutarate aminotransferase | 2-Oxoglutarate + L-Phenylalanine <-> L-Glutamate + Phenylpyruvate | cytosol | 2.6.1.1, 2.6.1.5, 2.6.1.57 | 1590_._222_._peg_._701 | -

Subsystem: Phenylalanine metabolism